SRR9205827.asm1 (Gibbons-Lab/2021_microbiome_course_data): NAD Metabolism
Organism: an organism or community that the file does not name
5 reactions and 3 genes.
The model file names no subsystems; reactions are grouped by the subsystem or pathway that their identifiers have in BiGG, VMH, KEGG or MetaCyc, so a group may be only a fragment of its pathway.

1. Nicotinate-mononucleotide adenylyltransferase, EC 6.3.5.1
   ATP + Deamino-NAD+ + L-Glutamine + H2O → AMP + L-Glutamate + H+ + NAD+ + Diphosphate  (cytosol)
   Genes: k141_137_60

2. Nicotinamide ribonucleotide phosphohydrolase, EC 3.1.3.-, 3.1.3.5
   H2O + NMN → Phosphate + N Ribosylnicotinamide  (cytosol)
   Genes: k141_107_123

3. Purine nucleoside phosphorylase, EC 2.4.2.1
   Phosphate + N Ribosylnicotinamide ⇌ H+ + Nicotinamide + Alpha-D-Ribose 1-phosphate  (cytosol)
   Genes: k141_117_74

4. Nucleotide phosphatase, EC 2.4.2.1
   H+ + Nicotinate + Alpha-D-Ribose 1-phosphate → Nicotinate D-ribonucleoside + Phosphate  (cytosol)
   Genes: k141_117_74

5. 5'-nucleotidase, EC 3.1.3.-, 3.1.3.5
   H2O + Nicotinate D-ribonucleotide → Nicotinate D-ribonucleoside + Phosphate  (cytosol)
   Genes: k141_107_123